iCN718 strain model 470.1765: Urea cycle and metabolism of amino groups
Organism: Acinetobacter baumannii strain 470.1765
20 reactions and 25 genes.

1. Glutamate 5-kinase, EC 2.7.2.11
   ATP C10H12N5O13P3 + L-Glutamate → ADP C10H12N5O10P2 + L-Glutamate 5-phosphate  (cytosol)
   Genes: ABAYE0962

2. Glutamate-5-semialdehyde dehydrogenase, EC 1.2.1.41
   L-Glutamate 5-phosphate + H+ + NADPH → L-Glutamate 5-semialdehyde + NADP+ + Phosphate  (cytosol)
   Genes: ABAYE3276

3. L-glutamate 5-semialdehyde dehydratase (spontaneous)
   L-Glutamate 5-semialdehyde ⇌ 1-Pyrroline-5-carboxylate + H2O + H+  (cytosol)

4. Pyrroline-5-carboxylate reductase, EC 1.5.1.2
   1-Pyrroline-5-carboxylate + 2 H+ + NADPH ⇌ NADP+ + L-Proline  (cytosol)
   Genes: ABAYE2533 or ABAYE3151

5. Pyrroline-5-carboxylate reductase(nadh), EC 1.5.1.2, 1.5.99.8
   1-Pyrroline-5-carboxylate + 2 H+ + NADH → NAD+ + L-Proline  (cytosol)
   Genes: ABAYE2533 or ABAYE3151

6. N-acetylglutamate synthase, EC 2.3.1.1
   Acetyl-CoA + L-Glutamate → N-Acetyl-L-glutamate + CoA + H+  (cytosol)
   Genes: ABAYE3105 or ABAYE3839

7. Acetylglutamate kinase, EC 2.7.2.8
   N-Acetyl-L-glutamate + ATP C10H12N5O13P3 → N-Acetyl-L-glutamyl 5-phosphate + ADP C10H12N5O10P2  (cytosol)
   Genes: ABAYE2927

8. N-acetyl-g-glutamyl-phosphate reductase, EC 1.2.1.38
   N-Acetyl-L-glutamyl 5-phosphate + H+ + NADPH → N-Acetyl-L-glutamate 5-semialdehyde + NADP+ + Phosphate  (cytosol)
   Genes: ABAYE1653

9. Acetylornithine transaminase, EC 2.6.1.11
   N-Acetyl-L-glutamate 5-semialdehyde + L-Glutamate → N2-Acetyl-L-ornithine + 2-Oxoglutarate  (cytosol)
   Genes: ABAYE1625

10. Ornithine transacetylase, EC 2.3.1.35
   N2-Acetyl-L-ornithine + L-Glutamate ⇌ N-Acetyl-L-glutamate + Ornithine  (cytosol)
   Genes: ABAYE3105

11. Ornithine carbamoyltransferase, EC 2.1.3.3
   Carbamoyl phosphate + Ornithine → L-Citrulline + H+ + Phosphate  (cytosol)
   Genes: ABAYE1571

12. Argininosuccinate synthase, EC 6.3.4.5
   L-Aspartate + ATP C10H12N5O13P3 + L-Citrulline ⇌ AMP C10H12N5O7P + N(omega)-(L-Arginino)succinate + H+ + Diphosphate  (cytosol)
   Genes: ABAYE2641

13. Argininosuccinate lyase, EC 4.3.2.1
   N(omega)-(L-Arginino)succinate ⇌ L-Arginine + Fumarate  (cytosol)
   Genes: ABAYE3511

14. N4 AcetylaminobutanalNAD oxidoreductase, EC 1.2.1.3
   H2O + N4 Acetylaminobutanal C6H11NO2 + NAD+ ⇌ 4 Acetamidobutanoate C6H10NO3 + 2 H+ + NADH  (cytosol)
   Genes: ABAYE1028 or ABAYE1460 or ABAYE2333 or ABAYE2837

15. 4-Aminobutyraldehyde:NAD+ oxidoreductase, EC 1.2.1, 1.2.1.3
   4-Aminobutanal + H2O + NADP+ ⇌ 4-Aminobutanoate + 2 H+ + NADPH  (cytosol)
   Genes: ABAYE1028 or ABAYE1460 or ABAYE2333 or ABAYE2837

16. Alpha-Aminobutyryl histidine hydrolase, EC 3.4.13.18, 3.4.13.20, 3.4.13.3
   4-Aminobutanoate + L-Histidine ⇌ H2O + Homocarnosine  (cytosol)
   Genes: ABAYE1209

17. Methylthioadenosine nucleosidase, EC 3.2.2.16, 3.2.2.9
   5-Methylthioadenosine + H2O ⇌ 5-Methylthio-D-ribose + Adenine  (cytosol)
   Genes: ABAYE3028 or ABAYE3846

18. GUANIDINOBUTANAMIDE-NH3-RXN, EC 3.5.1.4
   4 Guanidinobutanamide C5H13N4O + H2O ⇌ 4 Guanidinobutanoate C5H11N3O2 + Ammonium  (cytosol)
   Genes: ABAYE1700 or ABAYE2422

19. Urease, EC 3.5.1.5
   H2O + 2 H+ + Urea CH4N2O ⇌ CO2 + 2 Ammonium  (cytosol)
   Genes: ABAYE2776 and ABAYE2777 and ABAYE2778

20. Allophanate hydrolase, EC 3.5.1.54
   Allophanate C2H3N2O3 + H2O + 3 H+ ⇌ 2 CO2 + 2 Ammonium  (cytosol)
   Genes: ABAYE2439